One subsystem of Path2Models BMID000000142257, a genome-scale metabolic model of Alteromonas macleodii AltDE1: 12 reactions and 13 genes.
The model assigns no subsystems; reactions are grouped by the KEGG pathway of their KEGG reaction, so a group may be only a fragment of its pathway. Arrows are two-way because the pipeline did not curate directions.

1. O3-acetyl-L-serine:hydrogen-sulfide 2-amino-2-carboxyethyltransferase, EC 2.5.1.47, 2.5.1.49, 2.5.1.65, 4.2.99.8
   acetate + L-cysteine zwitterion <-> O-acetyl-L-serine zwitterion + hydrogen sulfide  (intracellular)
   Genes: amad1_06280 or amad1_11345

2. acetyl-CoA:L-serine O-acetyltransferase, EC 2.3.1.30
   CoA + O-acetyl-L-serine zwitterion <-> acetyl-CoA(4-) + L-serine  (intracellular)
   Genes: amad1_00980 or amad1_13825

3. hydrogen-sulfide:NADP+ oxidoreductase, EC 1.8.1.2, 1.8.2.2
   3 H2O + 3 NADP(+) + hydrogen sulfide <-> 3 H(+) + 3 NADPH + HSO(3)(-)  (intracellular)
   Genes: amad1_16980 or amad1_16985

4. adenosine 3',5'-bisphosphate,sulfite:oxidized-thioredoxin oxidoreductase (3'-phosphoadenosine-5'-phosphosulfate -forming), EC 1.8.4.8
   H(+) + thioredoxin disulfide + adenosine 3',5'-bisphosphate + HSO(3)(-) <-> thioredoxin + 3'-phosphoadenosine-5'-phosphosulfate  (intracellular)
   Genes: amad1_16975

5. ATP:adenylylsulfate 3'-phosphotransferase, EC 2.7.1.25
   H(+) + 3'-phosphoadenosine-5'-phosphosulfate + ADP <-> adenosine 5'-phosphosulfate + ATP  (intracellular)
   Genes: amad1_06600 or amad1_06595 or amad1_19620

6. ATP:sulfate adenylyltransferase, EC 2.7.7.4
   H(+) + ATP + sulfate <-> diphosphate(3-) + adenosine 5'-phosphosulfate  (intracellular)
   Genes: amad1_06590 or amad1_06605

7. 3'-Phospho-5'-adenylyl sulfate 3'-phosphohydrolase, EC 3.1.3.7
   H2O + 3'-phosphoadenosine-5'-phosphosulfate <-> adenosine 5'-phosphosulfate + phosphate  (intracellular)
   Genes: amad1_06595 or amad1_19620 or amad1_06600

8. ADP:sulfate adenylyltransferase, EC 2.7.7.5
   H(+) + sulfate + ADP <-> adenosine 5'-phosphosulfate + phosphate  (intracellular)
   Genes: amad1_06590 or amad1_06605

9. Adenylylsulfate sulfohydrolase, EC 3.6.2.1
   H2O + adenosine 5'-phosphosulfate <-> 2 H(+) + AMP + sulfate  (intracellular)
   Genes: amad1_06590 or amad1_06605

10. Hydrogen-sulfide:ferredoxin oxidoreductase, EC 1.8.7.1
   8 H(+) + 3 reduced ferredoxin + HSO(3)(-) <-> 3 oxidized ferredoxin + 3 H2O + hydrogen sulfide  (intracellular)
   Genes: amad1_16980 or amad1_16985

11. hydrogen-sulfide:acceptor oxidoreductase, EC 1.8.99.1
   3 H2O + hydrogen sulfide + an oxidized electron acceptor <-> 6 H(+) + AH2 + HSO(3)(-)  (intracellular)
   Genes: amad1_16980 or amad1_16985

12. Succinyl-CoA:L-homoserine O-succinyltransferase, EC 2.3.1.46
   CoA + O-succinyl-L-homoserinate(1-) <-> L-homoserine zwitterion + succinyl-CoA(5-)  (intracellular)
   Genes: amad1_05410

Genes: amad1_06590, amad1_06605, amad1_06600, amad1_06595, amad1_19620, amad1_06280, amad1_11345, amad1_00980, amad1_13825, amad1_05410, amad1_16975, amad1_16980, amad1_16985

Subsystem: Sulfur metabolism